Rectum.out.p_ctg.gfa.seq.fa.len.linear.fa.bin.721 (ParkinsonLab/ChickenGIT_modeling): THRBIOSYN-GS
Organism: an organism or community that the file does not name
7 reactions and 5 genes.

1. ATP:L-aspartate 4-phosphotransferase (rxn00337_c0), EC 2.7.2.4
   ATP + L-Aspartate <=> ADP + 4-Phospho-L-aspartate  (cytosol)
   Genes: sequence_1_355463_354267
   KEGG R00480; MetaNetX MNXR96085

2. L-Aspartate-4-semialdehyde:NADP+ oxidoreductase (phosphorylating) (rxn01643_c0), EC 1.2.1.11
   Phosphate + NADP + L-Aspartate4-semialdehyde <=> H+ + NADPH + 4-Phospho-L-aspartate  (cytosol)
   Genes: sequence_2_1105401_1104388
   KEGG R02291; MetaNetX MNXR96039

3. L-Homoserine:NAD+ oxidoreductase (rxn01301_c0), EC 1.1.1.3
   H+ + NADH + L-Aspartate4-semialdehyde => NAD + L-Homoserine  (cytosol)
   Genes: sequence_1_357351_356419
   KEGG R01773; MetaNetX MNXR100735

4. ATP:L-homoserine O-phosphotransferase (rxn01300_c0), EC 2.7.1.39
   ATP + L-Homoserine => ADP + H+ + O-Phospho-L-homoserine  (cytosol)
   Genes: sequence_1_356370_355483
   KEGG R01771; MetaNetX MNXR100737

5. O-phospho-L-homoserine phosphate-lyase (adding water;L-threonine-forming) (rxn01069_c0), EC 4.2.3.1
   H2O + O-Phospho-L-homoserine <=> Phosphate + L-Threonine  (cytosol)
   Genes: sequence_2_1055515_1056942
   KEGG R01466; MetaNetX MNXR104846

6. L-Homoserine:NADP+ oxidoreductase (rxn01302_c0), EC 1.1.1.3
   H+ + NADPH + L-Aspartate4-semialdehyde => NADP + L-Homoserine  (cytosol)
   Genes: sequence_1_357351_356419
   KEGG R01775; MetaNetX MNXR100734

7. O-Phospho-4-hydroxy-L-threonine phospho-lyase (adding water) (rxn03446_c0), EC 4.2.3.1
   H2O + 4-(Phosphonooxy)-threonine <=> Phosphate + 4-Hydroxy-L-threonine  (cytosol)
   Genes: sequence_2_1055515_1056942
   KEGG R05086; MetaNetX MNXR95024

Genes: sequence_1_355463_354267, sequence_2_1055515_1056942, sequence_1_356370_355483, sequence_1_357351_356419, sequence_2_1105401_1104388